One subsystem of AGORA2 Bacteroides thetaiotaomicron dnLKV9, a genome-scale metabolic model of Bacteroides thetaiotaomicron dnLKV9, version 2.01: 17 reactions and 24 genes.

1. 3-deoxy-D-arabino-heptulosonate 7-phosphate synthetase, EC 4.1.2.15
   D-Erythrose 4-phosphate + H2O + Phosphoenolpyruvate => 2-Dehydro-3-deoxy-D-arabino-heptonate 7-phosphate + phosphate  (cytosol)
   Genes: unknown gene and C799_RS04170 and unknown gene

2. 3-dehydroquinate synthase, EC 4.2.3.4
   2-Dehydro-3-deoxy-D-arabino-heptonate 7-phosphate => 3-Dehydroquinate + phosphate  (cytosol)
   Genes: WP_008760891.1 or C799_RS03850

3. 3-dehydroquinate dehydratase, irreversible, EC 4.2.1.10
   3-Dehydroquinate => 3-Dehydroshikimate + H2O  (cytosol)
   Genes: C799_RS07815 or aroQ [WP_008761921.1]

4. shikimate dehydrogenase, EC 1.1.1.25
   3-Dehydroshikimate + H+ + NADPH <=> NADP+ + Shikimate  (cytosol)
   Genes: C799_RS10995 or WP_016268502.1

5. shikimate kinase, EC 2.7.1.71
   ATP + Shikimate => ADP + H+ + Shikimate 5-phosphate  (cytosol)
   Genes: 1235785.3.3820_1.peg

6. 3-phosphoshikimate 1-carboxyvinyltransferase, EC 2.5.1.19
   Phosphoenolpyruvate + Shikimate 5-phosphate <=> 5-O-(1-Carboxyvinyl)-3-phosphoshikimate + phosphate  (cytosol)
   Genes: 1235785.3.2782.peg

7. chorismate synthase, EC 4.2.3.5
   5-O-(1-Carboxyvinyl)-3-phosphoshikimate => chorismate + phosphate  (cytosol)
   Genes: 1235785.3.4241.peg

8. chorismate mutase, EC 5.4.99.5
   chorismate => Prephenate  (cytosol)
   Genes: 1235785.3.4035_10.peg

9. L-arogenate:2-oxoglutarate aminotransferase, EC 2.6.1.57
   L-Arogenate + Oxaloacetate <=> L-aspartate + Prephenate  (cytosol)
   Genes: 1235785.3.1222_21.peg or 1235785.3.1348_21.peg or 1235785.3.1773_20.peg or 1235785.3.3036_21.peg or 1235785.3.4036_16_21.peg or 1235785.3.4036_16_21.peg or 1235785.3.4684_21.peg

10. prephenate dehydratase, EC 4.2.1.51
   H+ + Prephenate => CO2 + H2O + keto-phenylpyruvate  (cytosol)
   Genes: 1235785.3.4037_13.peg

11. indolepyruvate ferredoxin oxidoreductase (phenylpyvurate), EC 1.2.7.8
   CoA + Oxidized ferredoxin + H+ + keto-phenylpyruvate <=> CO2 + Reduced ferredoxin + phenylacetyl-CoA(4-)  (cytosol)

12. phenylacetate-CoA ligase, EC 6.2.1.30
   ATP + CoA + phenylacetate <=> AMP + phenylacetyl-CoA(4-) + Diphosphate  (cytosol)

13. Phenylalanine Transaminase, EC 2.6.1.1, 2.6.1.42, 2.6.1.5, 2.6.1.57, 2.6.1.58, 2.6.1.9
   2-Oxoglutarate + L-phenylalanine <=> L-glutamate + keto-phenylpyruvate  (cytosol)
   Genes: 1235785.3.1222_21.peg or 1235785.3.1348_21.peg or 1235785.3.1773_20.peg or 1235785.3.3036_21.peg or 1235785.3.4036_16_21.peg or 1235785.3.4036_16_21.peg or 1235785.3.4684_21.peg

14. Phenylpyruvate decarboxylase
   H+ + keto-phenylpyruvate => CO2 + phenylacetaldehyde  (cytosol)
   Genes: WP_016267449.1

15. phenylacrylic acid decarboxylase
   trans-4-coumarate + H+ <=> 4-Vinylphenol + CO2  (cytosol)
   Genes: WP_016267449.1

16. Phenol sulfate sulfohydrolase
   H2O + phenyl sulfate <=> H+ + Phenol + sulfate  (cytosol)
   Genes: WP_050581186.1

17. L-Phenylalanine ammonia-lyase
   L-phenylalanine <=> trans-Cinnamate + Ammonium  (cytosol)
   Genes: WP_016269464.1 or WP_008762061.1 or C799_RS08745 or C799_RS04020

Genes: 1235785.3.4035_10.peg, 1235785.3.4241.peg, C799_RS04170, WP_008760891.1, C799_RS03850, C799_RS07815, aroQ, 1235785.3.1222_21.peg, 1235785.3.1348_21.peg, 1235785.3.1773_20.peg, 1235785.3.3036_21.peg, 1235785.3.4036_16_21.peg, 1235785.3.4684_21.peg, WP_016267449.1, 1235785.3.4037_13.peg, 1235785.3.2782.peg, WP_050581186.1, WP_016269464.1, WP_008762061.1, C799_RS08745, C799_RS04020, C799_RS10995, WP_016268502.1, 1235785.3.3820_1.peg

Subsystem: Phenylalanine metabolism